One subsystem of PlantCoreMetabolism v2.0.0 (sshameer/DielLeafModeling), a genome-scale metabolic model of an organism or community that the file does not name: 4 reactions.

1. 1.2.1.2-RXN:NIL
   NAD + Formate -> CARBON-DIOXIDE + NADH  (plastid)

2. 1.2.1.2-RXN:NIL
   Formate + NAD -> NADH + CARBON-DIOXIDE  (mitochondrion)

3. FORMATETHFLIG-RXN:Formate--tetrahydrofolate ligase, EC 6.3.4.3
   0.1 aATP [plastid] + Tetrahydrofolate [plastid] + 0.9 ATP [plastid] + Formate [plastid] + 0.4 H+ [plastid] -> 10-FORMYL-THF [plastid] + 0.2 aADP [plastid] + 0.7 Pi [cytoplasm] + 0.3 aPi [cytoplasm] + 0.8 ADP [plastid]

4. METHENYLTHFCYCLOHYDRO-RXN:Methenyltetrahydrofolate cyclohydrolase, EC 3.5.4.9
   5-10-METHENYL-THF + H2O -> 10-FORMYL-THF + H+  (cytoplasm)

Subsystem: purinedegradationIII(anaerobic)